Phospholipid Biosynthesis CL(15:0/18:0/15:0/18:0) (SMP0001826, PW001811)

Organism: Escherichia coli
Category: Metabolite Pathway / Metabolic

Summary
Phospholipids are membrane components in E. coli. The major phospholipids of E. coli are phosphatidylethanolamine, phosphatidylglycerol, and cardiolipin. All phospholipids contain sn-glycerol-3-phosphate esterified with fatty acids at the sn-1 and sn-2 positions. The reaction starts from a glycerone phosphate (dihydroxyacetone phosphate) produced in glycolysis. The glycerone phosphate is transformed into an sn-glycerol 3-phosphate (glycerol 3 phosphate) by NADPH-driven glycerol-3-phosphate dehydrogenase. sn-Glycerol 3-phosphate is transformed to a 1-acyl-sn-glycerol 3-phosphate (lysophosphatidic acid). This can be achieved by an sn-glycerol-3-phosphate acyltransferase that interacts either with a long-chain acyl-CoA or with an acyl-[acp]. The 1-acyl-sn-glycerol 3-phosphate is transformed into a 1,2-diacyl-sn-glycerol 3-phosphate (phosphatidic acid) through a 1-acylglycerol-3-phosphate O-acyltransferase. This compound is then converted into a CPD-diacylglycerol through a CTP phosphatidate cytididyltransferase. CPD-diacylglycerol can be transformed either into an L-1-phosphatidylserine or an L-1-phosphatidylglycerol-phosphate through a phosphatidylserine synthase or a phosphatidylglycerophosphate synthase, respectively. The L-1-phosphatidylserine transforms into L-1-phosphatidylethanolamine through a phosphatidylserine decarboxylase. On the other hand, L-1-phosphatidylglycerol-phosphate gets transformed into an L-1-phosphatidyl-glycerol through a phosphatidylglycerophosphatase. These 2 products combine to produce a cardiolipin and an ethanolamine. The L-1 phosphatidyl-glycerol can also interact with cardiolipin synthase resulting in a glycerol and a cardiolipin.

Proteins
1-acyl-sn-glycerol-3-phosphate acyltransferase (plsC, P26647); Phosphatidate cytidylyltransferase (cdsA, P0ABG1); Glycerol-3-phosphate dehydrogenase [NAD(P)+] (gpsA, P0A6S7); Acyl carrier protein (acpP, P0A6A8); Glycerol-3-phosphate acyltransferase (plsB, P0A7A7)

Metabolites
CDP-DG(15:0/18:0); Coenzyme A; Cytidine triphosphate; DG(15:0/18:0/0:0); DG(19:1(9Z)/18:1(9Z)/0:0); Dihydroxyacetone phosphate; Glycerol 3-phosphate; Hydrogen Ion; LPA(18:1(9Z)/0:0); NADP; NADPH; Octadecenoyl-CoA (N-C18:1CoA); Pyrophosphate; Stearoyl-CoA

Steps
1. Dihydroxyacetone phosphate + Hydrogen Ion + NADPH => NADP + Glycerol 3-phosphate; enzyme: glycerol-3-phosphate dehydrogenase (aerobic) (gpsA); EC 1.1.1.94
2. Acyl carrier protein (acpP) + Glycerol 3-phosphate => Acyl carrier protein (acpP) + LPA(18:1(9Z)/0:0); enzyme: Glycerol-3-phosphate acyltransferase (plsB)
3. LPA(18:1(9Z)/0:0) + Stearoyl-CoA => Coenzyme A + DG(19:1(9Z)/18:1(9Z)/0:0); enzyme: 1-acyl-sn-glycerol-3-phosphate acyltransferase (plsC)
4. Acyl carrier protein (acpP) + LPA(18:1(9Z)/0:0) => Acyl carrier protein (acpP) + DG(19:1(9Z)/18:1(9Z)/0:0); enzyme: 1-acyl-sn-glycerol-3-phosphate acyltransferase (plsC)
5. Octadecenoyl-CoA (N-C18:1CoA) + Glycerol 3-phosphate => Coenzyme A + LPA(18:1(9Z)/0:0); enzyme: Glycerol-3-phosphate acyltransferase (plsB)
6. Cytidine triphosphate + DG(15:0/18:0/0:0) + Hydrogen Ion => CDP-DG(15:0/18:0) + Pyrophosphate; enzyme: Phosphatidate cytidylyltransferase (cdsA); EC 2.7.7.41

Linked pathways
glycolysis and pyruvate dehydrogenase (SMP00807)

References
PMID 26443744, PMID 8041620, PMID 9278503, PMID 16738553, PMID 10074094, PMID 6251087, PMID 6997313, PMID 1557036, PMID 2995358, PMID 2002065, PMID 9205837, PMID 3042771, PMID 7610040, PMID 3003065, PMID 8195097, PMID 9097040, PMID 2846511, PMID 8940025